One subsystem of Path2Models BMID000000141156, a genome-scale metabolic model of Escherichia coli (strain SE11): 20 reactions and 48 genes.
The model assigns no subsystems; reactions are grouped by the KEGG pathway of their KEGG reaction, so a group may be only a fragment of its pathway. Arrows are two-way because the pipeline did not curate directions.

- D-fructofuranose 1,6-bisphosphate(4-) <=> D-glyceraldehyde 3-phosphate + glycerone phosphate in the intracellular. D-fructose-1,6-bisphosphate D-glyceraldehyde-3-phosphate-lyase (glycerone-phosphate-forming) (EC 4.1.2.13), encoded by ECSE_2366 or ECSE_3189 or MetaCyc_GHUU_1635_MONOMER or MetaCyc_GHUU_1974_MONOMER or MetaCyc_GHUU_2405_MONOMER or MetaCyc_GHUU_3042_MONOMER or MetaCyc_GHUU_3245_MONOMER or MetaCyc_GHUU_4246_MONOMER.
- H(+) + NADH(2-) + 3-phosphonato-D-glyceroyl phosphate(4-) <=> D-glyceraldehyde 3-phosphate + NAD(+) + phosphate in the intracellular. D-glyceraldehyde-3-phosphate:NAD+ oxidoreductase (phosphorylating) (EC 1.2.1.12, 1.2.1.13, 1.2.1.59), encoded by ECSE_1499 or ECSE_1950 or MetaCyc_GHUU_1527_MONOMER or MetaCyc_GHUU_1980_MONOMER.
- glycerone phosphate <=> D-glyceraldehyde 3-phosphate in the intracellular. D-glyceraldehyde-3-phosphate aldose-ketose-isomerase (EC 5.3.1.1), encoded by ECSE_4208 or MetaCyc_GHUU_4290_MONOMER.
- sedoheptulose 7-phosphate(2-) + D-glyceraldehyde 3-phosphate <=> D-xylulose 5-phosphate(2-) + D-ribose 5-phosphate in the intracellular. Sedoheptulose-7-phosphate:D-glyceraldehyde-3-phosphate glycolaldehyde transferase (EC 2.2.1.1), encoded by ECSE_2746 or ECSE_3203 or MetaCyc_GHUU_2793_MONOMER or MetaCyc_GHUU_3259_MONOMER.
- D-ribulose 5-phosphate(2-) <=> D-ribose 5-phosphate in the intracellular. D-ribose-5-phosphate aldose-ketose-isomerase (EC 5.3.1.20, 5.3.1.6), encoded by ECSE_3176 or ECSE_4388 or MetaCyc_GHUU_3232_MONOMER or MetaCyc_GHUU_4484_MONOMER.
- D-xylulose 5-phosphate(2-) <=> D-ribulose 5-phosphate(2-) in the intracellular. D-Ribulose-5-phosphate 3-epimerase (EC 5.1.3.1), encoded by ECSE_3647 or MetaCyc_GHUU_3713_MONOMER.
- H(+) + D-ribulose 1,5-bisphosphate(4-) + ADP <=> D-ribulose 5-phosphate(2-) + ATP in the intracellular. ATP:D-ribulose-5-phosphate 1-phosphotransferase (EC 2.7.1.19), encoded by ECSE_3617 or MetaCyc_GHUU_3683_MONOMER.
- D-xylulose 5-phosphate(2-) + D-erythrose 4-phosphate(2-) <=> D-glyceraldehyde 3-phosphate + beta-D-fructofuranose 6-phosphate(2-) in the intracellular. D-Fructose 6-phosphate:D-glyceraldehyde-3-phosphate glycolaldehyde transferase (EC 2.2.1.1), encoded by ECSE_2746 or ECSE_3203 or MetaCyc_GHUU_2793_MONOMER or MetaCyc_GHUU_3259_MONOMER.
- H(+) + 3-phosphonato-D-glyceroyl phosphate(4-) + NADPH <=> NADP(+) + D-glyceraldehyde 3-phosphate + phosphate in the intracellular. D-glyceraldehyde-3-phosphate:NADP+ oxidoreductase (phosphorylating) (EC 1.2.1.13, 1.2.1.59), encoded by ECSE_1499 or ECSE_1950 or MetaCyc_GHUU_1527_MONOMER or MetaCyc_GHUU_1980_MONOMER.
- CO(2) + pyruvate + NADPH <=> NADP(+) + (S)-malate in the intracellular. (S)-Malate:NADP+ oxidoreductase(oxaloacetate-decarboxylating) (EC 1.1.1.38, 1.1.1.39, 1.1.1.40, 4.1.1.3), encoded by ECSE_2744 or MetaCyc_GHUU_5063_MONOMER or MetaCyc_GHUU_1596_MONOMER or MetaCyc_GHUU_2791_MONOMER or MetaCyc_GHUU_3575_MONOMER.
- H(+) + NADH(2-) + oxaloacetate <=> NAD(+) + (S)-malate in the intracellular. (S)-malate:NAD+ oxidoreductase (EC 1.1.1.299, 1.1.1.37, 1.1.1.38), encoded by ECSE_3515.
- NAD(+) + (S)-malate <=> NADH(2-) + CO(2) + pyruvate in the intracellular. (S)-malate:NAD+ oxidoreductase (decarboxylating) (EC 1.1.1.38, 1.1.1.39, 1.1.1.40, 4.1.1.3), encoded by ECSE_1568 or ECSE_2744 or MetaCyc_GHUU_5063_MONOMER or MetaCyc_GHUU_1596_MONOMER or MetaCyc_GHUU_2791_MONOMER or MetaCyc_GHUU_3575_MONOMER.
- CO(2) + ADP + phosphoenolpyruvate <=> ATP + oxaloacetate in the intracellular. ATP:oxaloacetate carboxy-lyase (transphosphorylating;phosphoenolpyruvate-forming) (EC 4.1.1.49), encoded by ECSE_3666 or ECSE_4249 or MetaCyc_GHUU_3732_MONOMER or MetaCyc_GHUU_4331_MONOMER.
- oxaloacetate + L-glutamate <=> 2-oxoglutarate + L-aspartate(1-) in the intracellular. L-Aspartate:2-oxoglutarate aminotransferase (EC 2.6.1.1), encoded by ECSE_0987 or ECSE_2547 or MetaCyc_GHUU_4442_MONOMER.
- pyruvate + L-glutamate <=> 2-oxoglutarate + L-alanine zwitterion in the intracellular. L-Alanine:2-oxoglutarate aminotransferase (EC 2.6.1.2), encoded by ECSE_2547 or ECSE_0987.
- H(+) + oxaloacetate + phosphate <=> CO(2) + H2O + phosphoenolpyruvate in the intracellular. phosphate:oxaloacetate carboxy-lyase (adding phosphate;phosphoenolpyruvate-forming) (EC 4.1.1.31), encoded by ECSE_4249 or ECSE_3666.
- H(+) + oxaloacetate + NADPH <=> NADP(+) + (S)-malate in the intracellular. (S)-malate:NADP+ oxidoreductase (EC 1.1.1.299, 1.1.1.82), encoded by ECSE_3515 or MetaCyc_GHUU_5063_MONOMER or MetaCyc_GHUU_1596_MONOMER or MetaCyc_GHUU_3575_MONOMER.
- H2O + D-fructofuranose 1,6-bisphosphate(4-) <=> beta-D-fructofuranose 6-phosphate(2-) + phosphate in the intracellular. D-Fructose-1,6-bisphosphate 1-phosphohydrolase (EC 3.1.3.11), encoded by ECSE_4214 or ECSE_4537 or ECSE_1892 or ECSE_4204 or MetaCyc_GHUU_4296_MONOMER or MetaCyc_GHUU_4636_MONOMER.
- D-erythrose 4-phosphate(2-) + glycerone phosphate <=> sedoheptulose 1,7-bisphosphate(4-) in the intracellular. Sedoheptulose 1,7-bisphosphate D-glyceraldehyde-3-phosphate-lyase (EC 4.1.2.-, 4.1.2.13), encoded by ECSE_2366 or ECSE_3189.
- 3-phosphonato-D-glyceroyl phosphate(4-) + ADP <=> 3-phospho-D-glycerate + ATP in the intracellular. ATP:3-phospho-D-glycerate 1-phosphotransferase (EC 2.7.2.3), encoded by ECSE_3190 or MetaCyc_GHUU_3246_MONOMER.

Genes: ECSE_2366, ECSE_3189, MetaCyc_GHUU_1635_MONOMER, MetaCyc_GHUU_1974_MONOMER, MetaCyc_GHUU_2405_MONOMER, MetaCyc_GHUU_3042_MONOMER, MetaCyc_GHUU_3245_MONOMER, MetaCyc_GHUU_4246_MONOMER, ECSE_1499, ECSE_1950, MetaCyc_GHUU_1527_MONOMER, MetaCyc_GHUU_1980_MONOMER, ECSE_4208, MetaCyc_GHUU_4290_MONOMER, ECSE_4214, ECSE_4537, ECSE_1892, ECSE_4204, MetaCyc_GHUU_4296_MONOMER, MetaCyc_GHUU_4636_MONOMER, ECSE_3190, MetaCyc_GHUU_3246_MONOMER, ECSE_3666, ECSE_4249, MetaCyc_GHUU_3732_MONOMER, MetaCyc_GHUU_4331_MONOMER, ECSE_3515, ECSE_2746, ECSE_3203, MetaCyc_GHUU_2793_MONOMER, MetaCyc_GHUU_3259_MONOMER, ECSE_3176, ECSE_4388, MetaCyc_GHUU_3232_MONOMER, MetaCyc_GHUU_4484_MONOMER, ECSE_3647, MetaCyc_GHUU_3713_MONOMER, ECSE_0987, ECSE_2547, MetaCyc_GHUU_4442_MONOMER, ECSE_1568, ECSE_2744, MetaCyc_GHUU_5063_MONOMER, MetaCyc_GHUU_1596_MONOMER, MetaCyc_GHUU_2791_MONOMER, MetaCyc_GHUU_3575_MONOMER, ECSE_3617, MetaCyc_GHUU_3683_MONOMER

Subsystem: Carbon fixation in photosynthetic organisms